AGORA2 Acinetobacter baumannii ABNIH16: Pentose and glucuronate interconversions
Organism: Acinetobacter baumannii ABNIH16
3 reactions and 3 genes.

1. 2,5-dioxopentanoate:NADP+ 5-oxidoreductase, EC 1.2.1.3, 1.2.1.26
   2,5-Dioxopentanoate + H2O + NADP+ ⇌ 2-Oxoglutarate + 2 H+ + NADPH  (cytosol)
   Genes: ABNIH16_RS33555
   MetaNetX MNXR5727

2. arabinose-5-phosphate isomerase, EC 5.3.1.13
   D-ribulose 5-phosphate(2-) ⇌ D-Arabinose 5-phosphate  (cytosol)
   Genes: ABNIH16_RS31415
   MetaNetX MNXR300

3. L-ribulose-5-phosphate 3-epimerase, EC 5.1.3.22, 5.-.-.-
   L-Ribulose 5-phosphate ⇌ L-Xylulose 5-phosphate  (cytosol)
   Genes: 1094480.3.2016_38.peg
   MetaNetX MNXR5347